One subsystem of target_model_Cluster24_t1pks (kaist-sbml/gem), a genome-scale metabolic model of an organism or community that the file does not name: 29 reactions and 10 genes.

1. trichloroethene:glutathione S-(1,2-dichlorovinyl)transferase
   H+ + S-(1,2-Dichlorovinyl)glutathione + Chloride <-> Reduced glutathione + trichloroethene  (cytoplasm)
   Genes: XNR_RS07385 or XNR_RS26330 or XNR_RS23985 or XNR_RS27410 or XNR_RS21335 or XNR_RS24540 or XNR_RS27710

2. (1R)-glutathionyl-(2R)-hydroxy-1,2-dihydronaphthalene glutathione-lyase (epoxide-forming)
   Reduced glutathione + naphthalene 1,2-oxide <-> (1R)-Glutathionyl-(2R)-hydroxy-1,2-dihydronaphthalene  (cytoplasm)
   Genes: XNR_RS07385 or XNR_RS26330 or XNR_RS23985 or XNR_RS27410 or XNR_RS21335 or XNR_RS24540 or XNR_RS27710

3. (1S)-hydroxy-(2S)-glutathionyl-1,2-dihydronaphthalene glutathione-lyase (epoxide-forming)
   Reduced glutathione + naphthalene 1,2-oxide <-> (1S)-Hydroxy-(2S)-glutathionyl-1,2-dihydronaphthalene  (cytoplasm)
   Genes: XNR_RS07385 or XNR_RS26330 or XNR_RS23985 or XNR_RS27410 or XNR_RS21335 or XNR_RS24540 or XNR_RS27710

4. glutathione-S-transferase
   8,9-dihydro-8-(S-glutathionyl)-9-hydroxyaflatoxin B1 <-> Reduced glutathione + aflatoxin B1 exo-8,9-epoxide  (cytoplasm)
   Genes: XNR_RS07385 or XNR_RS26330 or XNR_RS23985 or XNR_RS27410 or XNR_RS21335 or XNR_RS24540 or XNR_RS27710

5. epoxide hydrolase
   aflatoxin B1 exo-8,9-epoxide + H2O <-> aflatoxin B1 8,9-dihydrodiol  (cytoplasm)
   Genes: XNR_RS05460

6. 1-nitro-7-hydroxy-8-glutathionyl-7,8-dihydronaphthalene glutathione-lyase (epoxide-forming)
   Reduced glutathione + 1-Nitronaphthalene-7,8-oxide <-> 1-Nitro-7-hydroxy-8-glutathionyl-7,8-dihydronaphthalene  (cytoplasm)
   Genes: XNR_RS07385 or XNR_RS26330 or XNR_RS23985 or XNR_RS27410 or XNR_RS21335 or XNR_RS24540 or XNR_RS27710

7. 1-nitro-5-glutathionyl-6-hydroxy-5,6-dihydronaphthalene glutathione-lyase (epoxide-forming)
   Reduced glutathione + 1-Nitronaphthalene-5,6-oxide <-> 1-Nitro-5-glutathionyl-6-hydroxy-5,6-dihydronaphthalene  (cytoplasm)
   Genes: XNR_RS07385 or XNR_RS26330 or XNR_RS23985 or XNR_RS27410 or XNR_RS21335 or XNR_RS24540 or XNR_RS27710

8. 1-nitro-5-hydroxy-6-glutathionyl-5,6-dihydronaphthalene glutathione-lyase (epoxide-forming)
   Reduced glutathione + 1-Nitronaphthalene-5,6-oxide <-> 1-Nitro-5-hydroxy-6-glutathionyl-5,6-dihydronaphthalene  (cytoplasm)
   Genes: XNR_RS07385 or XNR_RS26330 or XNR_RS23985 or XNR_RS27410 or XNR_RS21335 or XNR_RS24540 or XNR_RS27710

9. 1-nitro-7-glutathionyl-8-hydroxy-7,8-dihydronaphthalene glutathione-lyase (epoxide-forming)
   1-Nitronaphthalene-7,8-oxide + Reduced glutathione <-> 1-Nitro-7-glutathionyl-8-hydroxy-7,8-dihydronaphthalene  (cytoplasm)
   Genes: XNR_RS07385 or XNR_RS26330 or XNR_RS23985 or XNR_RS27410 or XNR_RS21335 or XNR_RS24540 or XNR_RS27710

10. 2-bromoacetaldehyde:glutathione S-(formylmethyl)transferase
   H+ + S-(Formylmethyl)glutathione + bromide <-> Reduced glutathione + 2-Bromoacetaldehyde  (cytoplasm)
   Genes: XNR_RS07385 or XNR_RS26330 or XNR_RS23985 or XNR_RS27410 or XNR_RS21335 or XNR_RS24540 or XNR_RS27710

11. 7,8-dihydro-7-hydroxy-8-S-glutathionyl-benzo[a]pyrene hydrolase
   7,8-dihydro-7-hydroxy-8S-glutathionylbenzo[a]pyrene + H2O <-> Reduced glutathione + Benzo[a]pyrene-7,8-diol  (cytoplasm)
   Genes: XNR_RS07385 or XNR_RS26330 or XNR_RS23985 or XNR_RS27410 or XNR_RS21335 or XNR_RS24540 or XNR_RS27710

12. benzo[a]pyrene-7,8-oxide hydrolase
   Benzo[a]pyrene-7,8-oxide + H2O <-> Benzo[a]pyrene-7,8-diol  (cytoplasm)
   Genes: XNR_RS05460

13. (1R)-hydroxy-(2R)-glutathionyl-1,2-dihydronaphthalene glutathione-lyase (epoxide-forming)
   (1R,2S)-naphthalene 1,2-oxide + Reduced glutathione <-> (1R)-Hydroxy-(2R)-glutathionyl-1,2-dihydronaphthalene  (cytoplasm)
   Genes: XNR_RS07385 or XNR_RS26330 or XNR_RS23985 or XNR_RS27410 or XNR_RS21335 or XNR_RS24540 or XNR_RS27710

14. 2,3-dihydro-2-S-glutathionyl-3-hydroxy bromobenzene glutathione-lyase (epoxide-forming)
   Reduced glutathione + Bromobenzene-2,3-oxide <-> 2,3-Dihydro-2-S-glutathionyl-3-hydroxy bromobenzene  (cytoplasm)
   Genes: XNR_RS07385 or XNR_RS26330 or XNR_RS23985 or XNR_RS27410 or XNR_RS21335 or XNR_RS24540 or XNR_RS27710

15. 1,1-dichloroethylene-epoxide:glutathione S-(chloroepoxyethyl)transferase [2-(S-glutathionyl)acetyl-chloride-forming]
   Chloride + H+ + 2-(S-Glutathionyl)acetyl chloride <-> 1,1-Dichloroethylene epoxide + Reduced glutathione  (cytoplasm)
   Genes: XNR_RS07385 or XNR_RS26330 or XNR_RS23985 or XNR_RS27410 or XNR_RS21335 or XNR_RS24540 or XNR_RS27710

16. chloroacetyl-chloride:glutathione S-chloroacetyltransferase
   S-(2-Chloroacetyl)glutathione + H+ + Chloride <-> Reduced glutathione + Chloroacetyl chloride  (cytoplasm)
   Genes: XNR_RS07385 or XNR_RS26330 or XNR_RS23985 or XNR_RS27410 or XNR_RS21335 or XNR_RS24540 or XNR_RS27710

17. S-(2,2-dichloro-1-hydroxy)ethyl-glutathione 2,2-dichloroacetaldehyde-lyase (glutathione-forming)
   Reduced glutathione + 2,2-Dichloroacetaldehyde <-> S-(2,2-Dichloro-1-hydroxy)ethyl glutathione  (cytoplasm)
   Genes: XNR_RS07385 or XNR_RS26330 or XNR_RS23985 or XNR_RS27410 or XNR_RS21335 or XNR_RS24540 or XNR_RS27710

18. 2-(S-glutathionyl)acetyl-chloride:glutathione 2-(S-glutathionyl)acetyltransferase
   Chloride + 2-(S-Glutathionyl)acetyl glutathione + H+ <-> Reduced glutathione + 2-(S-Glutathionyl)acetyl chloride  (cytoplasm)
   Genes: XNR_RS07385 or XNR_RS26330 or XNR_RS23985 or XNR_RS27410 or XNR_RS21335 or XNR_RS24540 or XNR_RS27710

19. 1,2-dibromoethane:glutathione ethylenetransferase (episulfonium-forming)
   H+ + Glutathione episulfonium ion + 2 bromide <-> Reduced glutathione + 1,2-dibromoethane  (cytoplasm)
   Genes: XNR_RS07385 or XNR_RS26330 or XNR_RS23985 or XNR_RS27410 or XNR_RS21335 or XNR_RS24540 or XNR_RS27710

20. 3,4-dihydro-3-hydroxy-4-S-glutathionyl bromobenzene glutathione-lyase (epoxide-forming)
   Reduced glutathione + Bromobenzene-3,4-oxide <-> 3,4-Dihydro-3-hydroxy-4-S-glutathionyl bromobenzene  (cytoplasm)
   Genes: XNR_RS07385 or XNR_RS26330 or XNR_RS23985 or XNR_RS27410 or XNR_RS21335 or XNR_RS24540 or XNR_RS27710

21. 4,5-dihydro-4-hydroxy-5-S-glutathionyl-benzo[a]pyrene glutathione-lyase (epoxide-forming)
   Benzo[a]pyrene-4,5-oxide + Reduced glutathione <-> 4,5-Dihydro-4-hydroxy-5-S-glutathionyl-benzo[a]pyrene  (cytoplasm)
   Genes: XNR_RS07385 or XNR_RS26330 or XNR_RS23985 or XNR_RS27410 or XNR_RS21335 or XNR_RS24540 or XNR_RS27710

22. bromobenzene-3,4-oxide hydrolase
   H2O + Bromobenzene-3,4-oxide <-> Bromobenzene-3,4-dihydrodiol  (cytoplasm)
   Genes: XNR_RS05460

23. microsomal epoxide hydrolase
   H2O + 7,12-Dimethylbenz[a]anthracene 5,6-oxide <-> trans-5,6-Dihydro-5,6-dihydroxy-7,12-dimethylbenz[a]anthracene  (cytoplasm)
   Genes: XNR_RS05460

24. trichloroethanol:NAD+ oxidoreductase
   H2O + NAD+ + 2,2,2-trichloroethanol <-> chloral hydrate + H+ + NADH  (cytoplasm)
   Genes: XNR_RS12315 or XNR_RS28890

25. 1-nitronaphthalene-5,6-oxide hydrolase
   H2O + 1-Nitronaphthalene-5,6-oxide <-> 1-Nitro-5,6-dihydroxy-dihydronaphthalene  (cytoplasm)
   Genes: XNR_RS05460

26. bromobenzene-2,3-oxide hydrolase
   H2O + Bromobenzene-2,3-oxide <-> Bromobenzene-2,3-dihydrodiol  (cytoplasm)
   Genes: XNR_RS05460

27. microsomal epoxide hydrolase
   1a,11b-Dihydro-4,9-dimethylbenz[a]anthra[3,4-b]oxirene + H2O <-> trans-3,4-Dihydro-3,4-dihydroxy-7,12-dimethylbenz[a]anthracene  (cytoplasm)
   Genes: XNR_RS05460

28. (1R,2S)-naphthalene 1,2-oxide hydrolase
   (1R,2S)-naphthalene 1,2-oxide + H2O <-> 1,2-dihydronaphthalene-1,2-diol  (cytoplasm)
   Genes: XNR_RS05460

29. (1S,2R)-naphthalene 1,2-oxide hydrolase
   H2O + naphthalene 1,2-oxide <-> 1,2-dihydronaphthalene-1,2-diol  (cytoplasm)
   Genes: XNR_RS05460

Subsystem: Metabolism of xenobiotics by cytochrome P450